pyruvate decarboxylation to acetyl CoA in an organism or community that the file does not name
Subsystem of MJR8396C (wtscott31/megasphaera-mjr8396c-gem), a genome-scale metabolic model of an organism or community that the file does not name. It holds 8 reactions and 3 genes.

- H+ + Pyruvate + TPP → CO2 + 2-Hydroxyethyl-ThPP in the cytosol. pyruvate:thiamin diphosphate acetaldehydetransferase (decarboxylating) (EC 2.2.1.6), encoded by KQ958143_1_24 or KQ958207_1_21.
- Pyruvate + NAD + CoA → CO2 + NADH + Acetyl-CoA in the cytosol. pyruvate:NAD+ 2-oxidoreductase (CoA-acetylating) (EC 1.8.1.4), no gene assigned.
- NAD + Glycine + Tetrahydrofolate → CO2 + NH3 + NADH + 5-10-Methylenetetrahydrofolate in the cytosol. glycine synthase (EC 1.8.1.4), no gene assigned.
- NAD + Dihydrolipoamide ⇌ H+ + NADH + Lipoamide in the cytosol. Dihydrolipoamide:NAD+ oxidoreductase (EC 1.8.1.4), encoded by KQ958159_1_9.
- H+ + NAD + CoA + 2-Oxoadipate → CO2 + NADH + Glutaryl-CoA in the cytosol. 2-oxoadipate dehydrogenase complex (EC 1.8.1.4), encoded by KQ958159_1_9.
- NAD + Dihydrolipolprotein ⇌ H+ + NADH + Lipoylprotein in the cytosol. dihydrolipoylprotein:NAD+ oxidoreductase (EC 1.8.1.4), encoded by KQ958159_1_9.
- NAD + 2-Oxoglutarate + CoA → CO2 + NADH + Succinyl-CoA in the cytosol. 2-Oxoglutarate dehydrogenase complex (EC 1.8.1.4), encoded by KQ958159_1_9.
- NAD + Dihydrolipoamide-E ⇌ H+ + NADH + Enzyme N6-(lipoyl)lysine in the cytosol. enzyme N6-(dihydrolipoyl)lysine:NAD+ oxidoreductase (EC 1.8.1.4), encoded by KQ958159_1_9.